Pathway: Glutathione metabolism - Bradyrhizobium sp. ORS 278
KEGG pathway bra00480
Organism: Bradyrhizobium sp. ORS 278 (Prokaryotes > Bacteria > Alphaproteobacteria > Bradyrhizobium)
Genes are placed on KEGG's reference pathway by orthology. The organism may not use every step.
Class: Metabolism > Metabolism of other amino acids

Glutathione biosynthesis, glutamate => glutathione (module M00118, complete in this genome)
(1) L-Glutamate => gamma-L-Glutamyl-L-cysteine. ATP + L-Glutamate + L-Cysteine <=> ADP + Orthophosphate + gamma-L-Glutamyl-L-cysteine (R00894, EC 6.3.2.2). Catalysed by glutamate---cysteine ligase: gshA (BRADO6718); glutamate---cysteine ligase / carboxylate-amine ligase: BRADO0861.
(2) gamma-L-Glutamyl-L-cysteine => Glutathione. ATP + gamma-L-Glutamyl-L-cysteine + Glycine <=> ADP + Orthophosphate + Glutathione (R00497, EC 6.3.2.3). Catalysed by glutathione synthase: gshB (BRADO0180).

Further reactions
* 5-Oxoproline => L-Glutamate. ATP + 5-Oxoproline + 2 H2O <=> ADP + Orthophosphate + L-Glutamate (R00251, EC 3.5.2.9). Catalysed by 5-oxoprolinase (ATP-hydrolysing) subunit A: BRADO3796; 5-oxoprolinase (ATP-hydrolysing) subunit B: BRADO3798; 5-oxoprolinase (ATP-hydrolysing) subunit C: BRADO3797.
* NADPH + Glutathione disulfide => NADP+ + Glutathione. 2 Glutathione + NADP+ <=> Glutathione disulfide + NADPH + H+ (R00115, EC 1.8.1.7). Catalysed by glutathione reductase (NADPH): gor (BRADO4712).
* Glutathione => Glutathione disulfide. Hydrogen peroxide + 2 Glutathione <=> Glutathione disulfide + 2 H2O (R00274, EC 1.11.1.9). Catalysed by glutathione peroxidase: BRADO3371, gpx (BRADO5788).
* Glutathione => Cys-Gly + L-Glutamate. Glutathione + H2O <=> Cys-Gly + L-Glutamate (R00494, EC 3.4.19.13). Catalysed by gamma-glutamyltranspeptidase / glutathione hydrolase: ggt (BRADO0336), BRADO1399, BRADO1534, BRADO1881, BRADO2507.
* Cys-Gly => Glycine + L-Cysteine. Cys-Gly + H2O <=> L-Cysteine + Glycine (R00899, EC 3.4.11.1). Catalysed by leucyl aminopeptidase: BRADO1011, BRADO3328.
* Glutathione + L-Amino acid => (5-L-Glutamyl)-L-amino acid + Cys-Gly. Glutathione + L-Amino acid <=> Cys-Gly + (5-L-Glutamyl)-L-amino acid (R01262, EC 2.3.2.2). Catalysed by gamma-glutamyltranspeptidase / glutathione hydrolase: ggt, BRADO1399, BRADO1534, BRADO1881, BRADO2507.
* RX + Glutathione => R-S-Glutathione. RX + Glutathione <=> Halide + R-S-Glutathione (R03522, EC 2.5.1.18). Catalysed by glutathione S-transferase: BRADO0024, BRADO0130, BRADO0334, BRADO1131, BRADO1151, BRADO1164, gst1 (BRADO1419), BRADO1844, gst (BRADO2006), BRADO2929, BRADO3534, BRADO3663, BRADO4454, BRADO4559, BRADO4939, BRADO5020, BRADO5718, BRADO5768, BRADO5975, gst (BRADO6720), BRADO6867.
* R-S-Glutathione => R-S-Cysteinylglycine + L-Glutamate. R-S-Glutathione + H2O <=> R-S-Cysteinylglycine + L-Glutamate (R03916, EC 2.3.2.2). Catalysed by gamma-glutamyltranspeptidase / glutathione hydrolase: ggt, BRADO1399, BRADO1534, BRADO1881, BRADO2507.
* R-S-Cysteinylglycine => S-Substituted L-cysteine + Glycine. R-S-Cysteinylglycine + H2O <=> S-Substituted L-cysteine + Glycine (R04951, EC 3.4.11.1). Catalysed by leucyl aminopeptidase: BRADO1011, BRADO3328.
* Glutathione <=> Cys-Gly + 5-Oxoproline (R11861, EC 4.3.2.7). Catalysed by glutathione-specific gamma-glutamylcyclotransferase: BRADO6466.
* Glutathione => Glutathione disulfide. 2 Glutathione + ROOH <=> Glutathione disulfide + H2O + ROH (R12578, EC 1.11.1.27). Catalysed by glutaredoxin/glutathione-dependent peroxiredoxin: BRADO6585.
* NADP+ => NADPH. Isocitrate + NADP+ <=> 2-Oxoglutarate + CO2 + NADPH + H+ (R00267, EC 1.1.1.42). Catalysed by isocitrate dehydrogenase: icd (BRADO2759).
* NADP+ => NADPH. 6-Phospho-D-gluconate + NADP+ <=> D-Ribulose 5-phosphate + CO2 + NADPH + H+ (R01528, EC 1.1.1.44). Catalysed by 6-phosphogluconate dehydrogenase: BRADO5810.
* NADP+ => NADPH. beta-D-Glucose 6-phosphate + NADP+ <=> D-Glucono-1,5-lactone 6-phosphate + NADPH + H+ (R02736, EC 1.1.1.363, 1.1.1.49). Catalysed by glucose-6-phosphate 1-dehydrogenase: zwf (BRADO5811).
* L-Ornithine => Putrescine. L-Ornithine <=> Putrescine + CO2 (R00670, EC 4.1.1.17). Catalysed by ornithine decarboxylase: speF (BRADO4919), BRADO6260.
* Putrescine => Spermidine. S-Adenosylmethioninamine + Putrescine <=> 5'-Methylthioadenosine + Spermidine (R01920, EC 2.5.1.16). Catalysed by spermidine synthase: BRADO0662.
* Cadaverine => Aminopropylcadaverine. S-Adenosylmethioninamine + Cadaverine <=> 5'-Methylthioadenosine + Aminopropylcadaverine (R08359, EC 2.5.1.16). Catalysed by spermidine synthase: BRADO0662.

Compounds on the reference map, across all species
NADPH; NADP+; Acetyl-CoA; L-Glutamate; Glycine; Glutathione; Ascorbate; L-Ornithine; L-Cysteine; Glutathione disulfide; Putrescine; L-Amino acid; Spermidine; gamma-L-Glutamyl-L-cysteine; Spermine; RX; Cys-Gly; Cadaverine; 5-Oxoproline; Trypanothione; R-S-Glutathione; Trypanothione disulfide; Bis-gamma-glutamylcystine; (5-L-Glutamyl)-L-amino acid; Dehydroascorbate; S-Substituted L-cysteine; S-Substituted N-acetyl-L-cysteine; R-S-Cysteinylglycine; Glutathionylspermidine; Glutathionylspermine; Bis(glutathionyl)spermine; Bis(glutathionyl)spermine disulfide; Aminopropylcadaverine; Glutathionylaminopropylcadaverine; Homotrypanothione; Homotrypanothione disulfide; Tryparedoxin; Tryparedoxin disulfide

Modules complete in this genome
* Glutathione biosynthesis, glutamate => glutathione (M00118)

Related pathways
* Arginine biosynthesis; Alanine, aspartate and glutamate metabolism; Cysteine and methionine metabolism; Taurine and hypotaurine metabolism; Cyanoamino acid metabolism
